EMBL GEMs Stenotrophomonas rhizophila QL P4: NAD Metabolism
Organism: Stenotrophomonas rhizophila QL P4
5 reactions and 3 genes.
The model file names no subsystems; reactions are grouped by the subsystem or pathway that their identifiers have in BiGG, VMH, KEGG or MetaCyc, so a group may be only a fragment of its pathway.

reaction | equation | compartment | EC | gene rule | PMID
NADS2: Nicotinate-mononucleotide adenylyltransferase | ATP + Deamino-NAD+ + L-Glutamine + H2O => AMP + L-Glutamate + H+ + NAD+ + Diphosphate | cytosol | 6.3.5.1 | WP_068853793.1 | -
NMNHYD: Nicotinamide ribonucleotide phosphohydrolase | H2O + NMN => Phosphate + N Ribosylnicotinamide C11H15N2O5 | cytosol | 3.1.3.5 | WP_068852910.1 or WP_068853794.1 | -
PNP: Purine nucleoside phosphorylase | Phosphate + N Ribosylnicotinamide C11H15N2O5 <=> H+ + Nicotinamide + Alpha-D-Ribose 1-phosphate | cytosol | 2.4.2.1 | - | -
NICRNS: Nicotinate D-ribonucleotide synthase (ATP) | ATP + Nicotinate D-ribonucleoside => ADP + H+ + Nicotinate D-ribonucleotide | cytosol | 2.7.1.173 | WP_068852910.1 or WP_068853794.1 | -
NT5C: 5'-nucleotidase | H2O + Nicotinate D-ribonucleotide => Phosphate + Nicotinate D-ribonucleoside | cytosol | 3.1.3.5 | - | -